# Cardiolipin Biosynthesis CL(15:0/18:0/i-20:0/i-20:0) (SMP0662402)

Organism: Rattus norvegicus
Category: Metabolite Pathway / Metabolic
Propagated by homology from SMP0221886

## Description
Cardiolipin (CL) is an important component of the inner mitochondrial membrane where it constitutes about 20% of the total lipid composition. It is essential for the optimal function of numerous enzymes that are involved in mitochondrial energy metabolism (Wikipedia). Cardiolipin biosynthesis occurs mainly in the mitochondria, but there also exists an alternative synthesis route for CDP-diacylglycerol that takes place in the endoplasmic reticulum. This second route may supplement this pathway. All membrane-localized enzymes are coloured dark green in the image. First, dihydroxyacetone phosphate (or glycerone phosphate) from glycolysis is used by the cytosolic enzyme glycerol-3-phosphate dehydrogenase [NAD(+)] to synthesize sn-glycerol 3-phosphate. Second, the mitochondrial outer membrane enzyme glycerol-3-phosphate acyltransferase esterifies an acyl-group to the sn-1 position of sn-glycerol 3-phosphate to form 1-acyl-sn-glycerol 3-phosphate (lysophosphatidic acid or LPA). Third, the enzyme 1-acyl-sn-glycerol-3-phosphate acyltransferase converts LPA into phosphatidic acid (PA or 1,2-diacyl-sn-glycerol 3-phosphate) by esterifying an acyl-group to the sn-2 position of the glycerol backbone. PA is then transferred to the inner mitochondrial membrane to continue cardiolipin synthesis. Fourth, magnesium-dependent phosphatidate cytidylyltransferase catalyzes the conversion of PA into CDP-diacylglycerol. Fifth, CDP-diacylglycerol--glycerol-3-phosphate 3-phosphatidyltransferase synthesizes phosphatidylglycerophosphate (PGP). Sixth, phosphatidylglycerophosphatase and protein-tyrosine phosphatase dephosphorylates PGP to form phosphatidylglycerol (PG). Last, cardiolipin synthase catalyzes the synthesis of cardiolipin by transferring a phosphatidyl group from a second CDP-diacylglycerol to PG. It requires a divalent metal cation cofactor.

## References
PMID 15057822, PMID 22673903, PMID 15489334, PMID 15632090